One subsystem of SRR9222021.asm1 (Gibbons-Lab/2021_microbiome_course_data), a genome-scale metabolic model of an organism or community that the file does not name: 6 reactions and 6 genes.
The model file names no subsystems; reactions are grouped by the subsystem or pathway that their identifiers have in BiGG, VMH, KEGG or MetaCyc, so a group may be only a fragment of its pathway.

1. Se-Adenosylselenohomocysteine hydrolase, EC 3.3.1.1
   H2O + Se-Adenosylselenohomocysteine → Adenosine + Selenohomocysteine  (cytosol)
   Genes: k141_67_47

2. Se-Adenosylselenohomocysteine hydrolase, EC 3.3.1.1
   H2O + Se-Adenosylselenohomocysteine ⇌ Adenosine + Selenohomocysteine  (cytosol)
   Genes: k141_67_47

3. Selenate adenylyltransferase, EC 2.7.7.4
   ATP + H+ + Selenate → Adenylylselenate + Diphosphate  (cytosol)
   Genes: k141_35_80 or (k141_35_78 and k141_35_79)

4. Adenylyl-selenate kinase, EC 2.7.1.25
   Adenylylselenate + ATP → 3'-Phosphoadenylylselenate + ADP + H+  (cytosol)
   Genes: k141_35_80 or (k141_35_78 and k141_35_79)

5. O3-Acetyl-L-serine acetate-lyase (adding hydrogen sulfide), cytosol, EC 2.5.1.47
   O-Acetyl-L-serine + Selenide → Acetate + Selenocysteine  (cytosol)
   Genes: k141_111_6

6. Selenocysteine lyase (nadph)
   Nicotinamide adenine dinucleotide phosphate - reduced + Selenocysteine → L-Alanine + Nicotinamide adenine dinucleotide phosphate + Selenide  (cytosol)
   Genes: k141_121_72

Subsystem: Selenoamino acid metabolism